# Biosynthesis of amino acids - Halosquirtibacter laminarini
KEGG pathway hlam01230
Organism: Halosquirtibacter laminarini (Prokaryotes > Bacteria > Bacteroidota > Halosquirtibacter)
The steps and any description are KEGG's general ones. This genome's genes are matched to them by orthology.
Only part of this genome's gene assignments is listed here.
Class: Pathway map

[Valine/isoleucine biosynthesis, pyruvate => valine / 2-oxobutanoate => isoleucine (module M00019, complete in this genome)]
Step 1: Pyruvate => (S)-2-Acetolactate. (S)-2-Acetolactate + CO2 <=> 2 Pyruvate (R00226, EC 2.2.1.6). Catalysed by acetolactate synthase I/II/III large subunit: ilvB (K4L44_03025); acetolactate synthase I/III small subunit: ilvN (K4L44_03030).
Step 2: (S)-2-Acetolactate <=> 3-Hydroxy-3-methyl-2-oxobutanoic acid (R05071, EC 1.1.1.86). Catalysed by ketol-acid reductoisomerase: ilvC (K4L44_03035).
Step 3: 3-Hydroxy-3-methyl-2-oxobutanoic acid => (R)-2,3-Dihydroxy-3-methylbutanoate. (R)-2,3-Dihydroxy-3-methylbutanoate + NADP+ <=> 3-Hydroxy-3-methyl-2-oxobutanoic acid + NADPH + H+ (R04440, EC 1.1.1.86). Catalysed by ketol-acid reductoisomerase: ilvC.
- Alternative to steps 2-3: (S)-2-Acetolactate => (R)-2,3-Dihydroxy-3-methylbutanoate. (R)-2,3-Dihydroxy-3-methylbutanoate + NADP+ <=> (S)-2-Acetolactate + NADPH + H+ (R04439, EC 1.1.1.86). Catalysed by ketol-acid reductoisomerase: ilvC.
Step 4: (R)-2,3-Dihydroxy-3-methylbutanoate => 3-Methyl-2-oxobutanoic acid. (R)-2,3-Dihydroxy-3-methylbutanoate <=> 3-Methyl-2-oxobutanoic acid + H2O (R04441, EC 4.2.1.9). Catalysed by dihydroxy-acid dehydratase: ilvD (K4L44_03020).
Step 5: 3-Methyl-2-oxobutanoic acid <=> L-Valine. Reaction R01214.
Step 6: New starting compound: 2-Oxobutanoate => (S)-2-Aceto-2-hydroxybutanoate. Pyruvate + 2-Oxobutanoate <=> (S)-2-Aceto-2-hydroxybutanoate + CO2 (R08648, EC 2.2.1.6). Catalysed by acetolactate synthase I/II/III large subunit: ilvB; acetolactate synthase I/III small subunit: ilvN.
Step 7: (S)-2-Aceto-2-hydroxybutanoate <=> (R)-3-Hydroxy-3-methyl-2-oxopentanoate (R05069, EC 1.1.1.86). Catalysed by ketol-acid reductoisomerase: ilvC.
Step 8: (R)-3-Hydroxy-3-methyl-2-oxopentanoate => (R)-2,3-Dihydroxy-3-methylpentanoate. (R)-2,3-Dihydroxy-3-methylpentanoate + NADP+ <=> (R)-3-Hydroxy-3-methyl-2-oxopentanoate + NADPH + H+ (R05068, EC 1.1.1.86). Catalysed by ketol-acid reductoisomerase: ilvC.
Step 9: (R)-2,3-Dihydroxy-3-methylpentanoate => (S)-3-Methyl-2-oxopentanoic acid. (R)-2,3-Dihydroxy-3-methylpentanoate <=> (S)-3-Methyl-2-oxopentanoic acid + H2O (R05070, EC 4.2.1.9). Catalysed by dihydroxy-acid dehydratase: ilvD.
Step 10: (S)-3-Methyl-2-oxopentanoic acid <=> L-Isoleucine. Reaction R02199.

[Histidine biosynthesis, PRPP => histidine (module M00026, complete in this genome)]
Step 1: 5-Phospho-alpha-D-ribose 1-diphosphate => 1-(5-Phospho-D-ribosyl)-ATP. 1-(5-Phospho-D-ribosyl)-ATP + Diphosphate <=> ATP + 5-Phospho-alpha-D-ribose 1-diphosphate (R01071, EC 2.4.2.17). Catalysed by ATP phosphoribosyltransferase: hisG (K4L44_13590).
Step 2: 1-(5-Phospho-D-ribosyl)-ATP => Phosphoribosyl-AMP. Reaction R04035.
Step 3: Phosphoribosyl-AMP => 5-(5-Phospho-D-ribosylaminoformimino)-1-(5-phosphoribosyl)-imidazole-4-carboxamide. Reaction R04037.
Step 4: 5-(5-Phospho-D-ribosylaminoformimino)-1-(5-phosphoribosyl)-imidazole-4-carboxamide <=> N-(5'-Phospho-D-1'-ribulosylformimino)-5-amino-1-(5''-phospho-D-ribosyl)-4-imidazolecarboxamide (R04640, EC 5.3.1.16). Catalysed by phosphoribosylformimino-5-aminoimidazole carboxamide ribotide isomerase: hisA (K4L44_13555).
Step 5: N-(5'-Phospho-D-1'-ribulosylformimino)-5-amino-1-(5''-phospho-D-ribosyl)-4-imidazolecarboxamide => D-erythro-1-(Imidazol-4-yl)glycerol 3-phosphate. N-(5'-Phospho-D-1'-ribulosylformimino)-5-amino-1-(5''-phospho-D-ribosyl)-4-imidazolecarboxamide + L-Glutamine <=> D-erythro-1-(Imidazol-4-yl)glycerol 3-phosphate + 1-(5'-Phosphoribosyl)-5-amino-4-imidazolecarboxamide + L-Glutamate (R04558, EC 4.3.2.10). Catalysed by imidazole glycerol-phosphate synthase subunit HisF: hisF (K4L44_13550); imidazole glycerol-phosphate synthase subunit HisH: hisH (K4L44_13560).
Step 6: D-erythro-1-(Imidazol-4-yl)glycerol 3-phosphate => 3-(Imidazol-4-yl)-2-oxopropyl phosphate. D-erythro-1-(Imidazol-4-yl)glycerol 3-phosphate <=> 3-(Imidazol-4-yl)-2-oxopropyl phosphate + H2O (R03457, EC 4.2.1.19). Catalysed by imidazoleglycerol-phosphate dehydratase / histidinol-phosphatase: hisB (K4L44_13575).
Step 7: 3-(Imidazol-4-yl)-2-oxopropyl phosphate => L-Histidinol phosphate. L-Histidinol phosphate + 2-Oxoglutarate <=> 3-(Imidazol-4-yl)-2-oxopropyl phosphate + L-Glutamate (R03243, EC 2.6.1.9). Catalysed by histidinol-phosphate aminotransferase: hisC (K4L44_13580).
Step 8: L-Histidinol phosphate => L-Histidinol. L-Histidinol phosphate + H2O <=> L-Histidinol + Orthophosphate (R03013, EC 3.1.3.15). Catalysed by imidazoleglycerol-phosphate dehydratase / histidinol-phosphatase: hisB.
Step 9: L-Histidinol => L-Histidinal. L-Histidinol + NAD+ <=> L-Histidinal + NADH + H+ (R03012, EC 1.1.1.23). Catalysed by histidinol dehydrogenase: hisD (K4L44_13585).
Step 10: L-Histidinal => L-Histidine. L-Histidinal + H2O + NAD+ <=> L-Histidine + NADH + H+ (R01163, EC 1.1.1.23). Catalysed by histidinol dehydrogenase: hisD.

[Glycolysis, core module involving three-carbon compounds (module M00002, complete in this genome)]
Step 1: Glycerone phosphate <=> D-Glyceraldehyde 3-phosphate. D-Glyceraldehyde 3-phosphate <=> Glycerone phosphate (R01015, EC 5.3.1.1). Catalysed by triosephosphate isomerase (TIM): tpiA (K4L44_02300).
Step 2: D-Glyceraldehyde 3-phosphate <=> 3-Phospho-D-glyceroyl phosphate. D-Glyceraldehyde 3-phosphate + Orthophosphate + NAD+ <=> 3-Phospho-D-glyceroyl phosphate + NADH + H+ (R01061, EC 1.2.1.12). Catalysed by glyceraldehyde 3-phosphate dehydrogenase (phosphorylating): gap (K4L44_02855).
Step 3: 3-Phospho-D-glyceroyl phosphate <=> 3-Phospho-D-glycerate. Reaction R01512.
Step 4: 3-Phospho-D-glycerate <=> 2-Phospho-D-glycerate. 2-Phospho-D-glycerate <=> 3-Phospho-D-glycerate (R01518, EC 5.4.2.12). Catalysed by 2,3-bisphosphoglycerate-independent phosphoglycerate mutase: gpmI (K4L44_12765); 2,3-bisphosphoglycerate-independent phosphoglycerate mutase: K4L44_02730.
Step 5: 2-Phospho-D-glycerate <=> Phosphoenolpyruvate. 2-Phospho-D-glycerate <=> Phosphoenolpyruvate + H2O (R00658, EC 4.2.1.11). Catalysed by enolase 1/2/3: eno (K4L44_04800), eno (K4L44_06270).
Step 6: Phosphoenolpyruvate => Pyruvate. ATP + Pyruvate <=> ADP + Phosphoenolpyruvate (R00200, EC 2.7.1.40). Catalysed by pyruvate kinase: pyk (K4L44_09630), pyk (K4L44_10185).

[Tryptophan biosynthesis, chorismate => tryptophan (module M00023, complete in this genome)]
Step 1: Chorismate => Anthranilate. Chorismate + Ammonia <=> Anthranilate + Pyruvate + H2O (R00985, EC 4.1.3.27). Catalysed by anthranilate synthase component II: K4L44_13895. Alternatively: Chorismate + L-Glutamine <=> Anthranilate + Pyruvate + L-Glutamate (R00986, EC 4.1.3.27). Catalysed by anthranilate synthase component II: K4L44_13895.
Step 2: Anthranilate => N-(5-Phospho-D-ribosyl)anthranilate. Reaction R01073.
Step 3: N-(5-Phospho-D-ribosyl)anthranilate => 1-(2-Carboxyphenylamino)-1-deoxy-D-ribulose 5-phosphate. Reaction R03509.
Step 4: 1-(2-Carboxyphenylamino)-1-deoxy-D-ribulose 5-phosphate => Indoleglycerol phosphate. 1-(2-Carboxyphenylamino)-1-deoxy-D-ribulose 5-phosphate <=> Indoleglycerol phosphate + CO2 + H2O (R03508, EC 4.1.1.48). Catalysed by indole-3-glycerol phosphate synthase: trpC (K4L44_16525).
Step 5: Indoleglycerol phosphate => L-Tryptophan. L-Serine + Indoleglycerol phosphate <=> L-Tryptophan + D-Glyceraldehyde 3-phosphate + H2O (R02722, EC 4.2.1.20). Catalysed by tryptophan synthase alpha chain: trpA (K4L44_16510); tryptophan synthase beta chain: trpB (K4L44_16515).

[Isoleucine biosynthesis, pyruvate => 2-oxobutanoate (module M00535, complete in this genome)]
Step 1: Pyruvate => (R)-2-Methylmalate. Reaction R07399.
Step 2: (R)-2-Methylmalate => 2-Methylmaleate. (R)-2-Methylmalate <=> 2-Methylmaleate + H2O (R03896, EC 4.2.1.35). Catalysed by 3-isopropylmalate/(R)-2-methylmalate dehydratase large subunit: leuC (K4L44_03045); 3-isopropylmalate/(R)-2-methylmalate dehydratase small subunit: leuD (K4L44_03050).
Step 3: 2-Methylmaleate => D-erythro-3-Methylmalate. 2-Methylmaleate + H2O <=> D-erythro-3-Methylmalate (R03898, EC 4.2.1.35). Catalysed by 3-isopropylmalate/(R)-2-methylmalate dehydratase large subunit: leuC; 3-isopropylmalate/(R)-2-methylmalate dehydratase small subunit: leuD.
Step 4: D-erythro-3-Methylmalate => 2-Oxobutanoate. 2-Oxobutanoate + CO2 + NADH + H+ <=> D-erythro-3-Methylmalate + NAD+ (R00994, EC 1.1.1.85). Catalysed by 3-isopropylmalate dehydrogenase: leuB (K4L44_03060).

[Arginine biosynthesis, ornithine => arginine (module M00844, complete in this genome)]
Step 1: Carbamoyl phosphate + L-Ornithine => L-Citrulline. Carbamoyl phosphate + L-Ornithine <=> Orthophosphate + L-Citrulline (R01398, EC 2.1.3.3). Catalysed by ornithine carbamoyltransferase: argF (K4L44_11135).
Step 2: L-Citrulline + L-Aspartate => N-(L-Arginino)succinate. ATP + L-Citrulline + L-Aspartate <=> AMP + Diphosphate + N-(L-Arginino)succinate (R01954, EC 6.3.4.5). Catalysed by argininosuccinate synthase: argG (K4L44_13650).
Step 3: N-(L-Arginino)succinate => L-Arginine + Fumarate. N-(L-Arginino)succinate <=> Fumarate + L-Arginine (R01086, EC 4.3.2.1). Catalysed by argininosuccinate lyase: argH (K4L44_13890).

[Proline biosynthesis, glutamate => proline (module M00015, complete in this genome)]
Step 1: L-Glutamate => L-Glutamyl 5-phosphate. ATP + L-Glutamate <=> ADP + L-Glutamyl 5-phosphate (R00239, EC 2.7.2.11). Catalysed by glutamate 5-kinase: proB (K4L44_13630).
Step 2: L-Glutamyl 5-phosphate => L-Glutamate 5-semialdehyde. Reaction R03313.
Step 3: L-Glutamate 5-semialdehyde => (S)-1-Pyrroline-5-carboxylate. L-Glutamate 5-semialdehyde <=> (S)-1-Pyrroline-5-carboxylate + H2O (R03314). Non-enzymatic.
Step 4: (S)-1-Pyrroline-5-carboxylate => L-Proline. L-Proline + NADP+ <=> (S)-1-Pyrroline-5-carboxylate + NADPH + H+ (R01251, EC 1.5.1.2). Catalysed by pyrroline-5-carboxylate reductase: proC (K4L44_13635).

[Lysine biosynthesis, DAP aminotransferase pathway, aspartate => lysine (module M00527, partly present)]
Step 1: L-Aspartate => 4-Phospho-L-aspartate. ATP + L-Aspartate <=> ADP + 4-Phospho-L-aspartate (R00480, EC 2.7.2.4). Catalysed by aspartate kinase: K4L44_06250; bifunctional aspartokinase / homoserine dehydrogenase 1: thrA (K4L44_02735).
Step 2: 4-Phospho-L-aspartate => L-Aspartate 4-semialdehyde. Reaction R02291.
Step 3: L-Aspartate 4-semialdehyde => (2S,4S)-4-Hydroxy-2,3,4,5-tetrahydrodipicolinate. L-Aspartate 4-semialdehyde + Pyruvate <=> (2S,4S)-4-Hydroxy-2,3,4,5-tetrahydrodipicolinate + H2O (R10147, EC 4.3.3.7). Catalysed by 4-hydroxy-tetrahydrodipicolinate synthase: dapA (K4L44_03525).
Step 4: (2S,4S)-4-Hydroxy-2,3,4,5-tetrahydrodipicolinate => 2,3,4,5-Tetrahydrodipicolinate. 2,3,4,5-Tetrahydrodipicolinate + NAD+ + H2O <=> (2S,4S)-4-Hydroxy-2,3,4,5-tetrahydrodipicolinate + NADH + H+ (R04198, EC 1.17.1.8). Catalysed by 4-hydroxy-tetrahydrodipicolinate reductase: dapB (K4L44_11755). Alternatively: 2,3,4,5-Tetrahydrodipicolinate + NADP+ + H2O <=> (2S,4S)-4-Hydroxy-2,3,4,5-tetrahydrodipicolinate + NADPH + H+ (R04199, EC 1.17.1.8). Catalysed by 4-hydroxy-tetrahydrodipicolinate reductase: dapB.
Step 5: 2,3,4,5-Tetrahydrodipicolinate => LL-2,6-Diaminoheptanedioate. Reaction R07613.
Step 6: LL-2,6-Diaminoheptanedioate <=> meso-2,6-Diaminoheptanedioate (R02735, EC 5.1.1.7). Catalysed by diaminopimelate epimerase: dapF (K4L44_10150).
Step 7: meso-2,6-Diaminoheptanedioate => L-Lysine. meso-2,6-Diaminoheptanedioate <=> L-Lysine + CO2 (R00451, EC 4.1.1.20). Catalysed by diaminopimelate decarboxylase: lysA (K4L44_12730).

[Methionine biosynthesis, aspartate => homoserine => methionine (module M00017, partly present)]
Step 1: L-Aspartate => 4-Phospho-L-aspartate. Reaction R00480 (K4L44_06250, thrA), as in step 1 of module M00527.
Step 2: 4-Phospho-L-aspartate => L-Aspartate 4-semialdehyde. Reaction R02291.
Step 3: L-Aspartate 4-semialdehyde => L-Homoserine. L-Homoserine + NAD+ <=> L-Aspartate 4-semialdehyde + NADH + H+ (R01773, EC 1.1.1.3). Catalysed by bifunctional aspartokinase / homoserine dehydrogenase 1: thrA. Alternatively: L-Homoserine + NADP+ <=> L-Aspartate 4-semialdehyde + NADPH + H+ (R01775, EC 1.1.1.3). Catalysed by bifunctional aspartokinase / homoserine dehydrogenase 1: thrA.
Step 4: L-Homoserine => O-Succinyl-L-homoserine. Succinyl-CoA + L-Homoserine <=> CoA + O-Succinyl-L-homoserine (R01777, EC 2.3.1.46). Catalysed by homoserine O-succinyltransferase/O-acetyltransferase: metA (K4L44_06260).
Step 5: O-Succinyl-L-homoserine => L-Cystathionine. Reaction R03260.
Step 6: From the product of step 3: L-Homoserine => O-Phospho-L-homoserine. Reaction R01771.
Step 7: O-Phospho-L-homoserine => L-Cystathionine. Reaction R13363.
Step 8: L-Cystathionine => L-Homocysteine. Reaction R01286.
Step 9: L-Homocysteine => L-Methionine. 5-Methyltetrahydrofolate + L-Homocysteine <=> Tetrahydrofolate + L-Methionine (R00946, EC 2.1.1.13). Catalysed by 5-methyltetrahydrofolate--homocysteine methyltransferase: metH (K4L44_16890).

[Serine biosynthesis, glycerate-3P => serine (module M00020, partly present)]
Step 1: 3-Phospho-D-glycerate <=> 3-Phosphonooxypyruvate. Reaction R01513.
Step 2: 3-Phosphonooxypyruvate <=> O-Phospho-L-serine. O-Phospho-L-serine + 2-Oxoglutarate <=> 3-Phosphonooxypyruvate + L-Glutamate (R04173, EC 2.6.1.52). Catalysed by phosphoserine aminotransferase: serC (K4L44_10000).
Step 3: O-Phospho-L-serine => L-Serine. O-Phospho-L-serine + H2O <=> L-Serine + Orthophosphate (R00582, EC 3.1.3.3). Catalysed by phosphoserine phosphatase: serB (K4L44_07740).

[Formaldehyde assimilation, ribulose monophosphate pathway (module M00345, partly present)]
Step 1: D-Ribulose 5-phosphate + Formaldehyde <=> D-arabino-Hex-3-ulose 6-phosphate. Reaction R05338.
Step 2: D-arabino-Hex-3-ulose 6-phosphate <=> D-Fructose 6-phosphate. Reaction R05339.
Step 3: D-Fructose 6-phosphate <=> D-Fructose 1,6-bisphosphate. ATP + D-Fructose 6-phosphate <=> ADP + D-Fructose 1,6-bisphosphate (R00756, EC 2.7.1.11). Catalysed by 6-phosphofructokinase 1: pfkA (K4L44_14315); ATP-dependent phosphofructokinase / diphosphate-dependent phosphofructokinase: K4L44_14255.
Step 4: D-Fructose 1,6-bisphosphate <=> D-Glyceraldehyde 3-phosphate. D-Fructose 1,6-bisphosphate <=> Glycerone phosphate + D-Glyceraldehyde 3-phosphate (R01068, EC 4.1.2.13). Catalysed by fructose-bisphosphate aldolase, class II: fbaA (K4L44_10995).

[Further reactions]
- N-Acetyl-L-glutamate => N-Acetyl-L-glutamate 5-phosphate. ATP + N-Acetyl-L-glutamate <=> ADP + N-Acetyl-L-glutamate 5-phosphate (R02649, EC 2.7.2.8). Catalysed by acetylglutamate kinase: argB (K4L44_13610).
- N-Acetyl-L-glutamate 5-phosphate => N-Acetyl-L-glutamate 5-semialdehyde. N-Acetyl-L-glutamate 5-semialdehyde + Orthophosphate + NADP+ <=> N-Acetyl-L-glutamate 5-phosphate + NADPH + H+ (R03443, EC 1.2.1.38). Catalysed by N-acetyl-gamma-glutamyl-phosphate reductase: argC (K4L44_13645).
- 2-Dehydro-3-deoxy-D-arabino-heptonate 7-phosphate => 3-Dehydroquinate. 2-Dehydro-3-deoxy-D-arabino-heptonate 7-phosphate <=> 3-Dehydroquinate + Orthophosphate (R03083, EC 4.2.3.4). Catalysed by 3-dehydroquinate synthase: aroB (K4L44_12490).
- 3-Dehydroquinate => 3-Dehydroshikimate. 3-Dehydroquinate <=> 3-Dehydroshikimate + H2O (R03084, EC 4.2.1.10). Catalysed by 3-dehydroquinate dehydratase II: aroQ (K4L44_10040).
- 5-O-(1-Carboxyvinyl)-3-phosphoshikimate => Chorismate. 5-O-(1-Carboxyvinyl)-3-phosphoshikimate <=> Chorismate + Orthophosphate (R01714, EC 4.2.3.5). Catalysed by chorismate synthase: aroC (K4L44_08950).
- L-Methionine => S-Adenosyl-L-methionine. Orthophosphate + Diphosphate + S-Adenosyl-L-methionine <=> ATP + L-Methionine + H2O (R00177, EC 2.5.1.6). Catalysed by S-adenosylmethionine synthetase: metK (K4L44_16350).
- S-Adenosyl-L-homocysteine => S-Ribosyl-L-homocysteine. S-Adenosyl-L-homocysteine + H2O <=> S-Ribosyl-L-homocysteine + Adenine (R00194, EC 3.2.2.9). Catalysed by adenosylhomocysteine nucleosidase: K4L44_07860.
- D-Xylulose 5-phosphate <=> D-Ribulose 5-phosphate. D-Ribulose 5-phosphate <=> D-Xylulose 5-phosphate (R01529, EC 5.1.3.1). Catalysed by ribulose-phosphate 3-epimerase: rpe (K4L44_01510).
- D-Ribulose 5-phosphate <=> D-Ribose 5-phosphate. D-Ribose 5-phosphate <=> D-Ribulose 5-phosphate (R01056, EC 5.3.1.6). Catalysed by ribose 5-phosphate isomerase B: K4L44_15865.
- O-Phospho-L-homoserine => L-Threonine. O-Phospho-L-homoserine + H2O <=> L-Threonine + Orthophosphate (R01466, EC 4.2.3.1). Catalysed by threonine synthase: thrC (K4L44_02725).
- Phenylpyruvate => L-Phenylalanine. L-Phenylalanine + 2-Oxoglutarate <=> Phenylpyruvate + L-Glutamate (R00694, EC 2.6.1.9). Catalysed by histidinol-phosphate aminotransferase: hisC.
- 3-(4-Hydroxyphenyl)pyruvate => L-Tyrosine. L-Tyrosine + 2-Oxoglutarate <=> 3-(4-Hydroxyphenyl)pyruvate + L-Glutamate (R00734, EC 2.6.1.9). Catalysed by histidinol-phosphate aminotransferase: hisC.
- Isocitrate => 2-Oxoglutarate. Isocitrate + NADP+ <=> 2-Oxoglutarate + CO2 + NADPH + H+ (R00267, EC 1.1.1.42). Catalysed by isocitrate dehydrogenase: K4L44_07835.
- O-Acetyl-L-serine + Hydrogen sulfide => L-Cysteine. O-Acetyl-L-serine + Hydrogen sulfide <=> L-Cysteine + Acetate (R00897, EC 2.5.1.47). Catalysed by cysteine synthase: cysK (K4L44_10885).
- D-Ribose 5-phosphate => 5-Phospho-alpha-D-ribose 1-diphosphate. ATP + D-Ribose 5-phosphate <=> AMP + 5-Phospho-alpha-D-ribose 1-diphosphate (R01049, EC 2.7.6.1). Catalysed by ribose-phosphate pyrophosphokinase: K4L44_11380.
- alpha-Isopropylmalate => (2R,3S)-3-Isopropylmalate. (2R,3S)-3-Isopropylmalate <=> alpha-Isopropylmalate (R10170, EC 4.2.1.33). Catalysed by 3-isopropylmalate/(R)-2-methylmalate dehydratase large subunit: leuC; 3-isopropylmalate/(R)-2-methylmalate dehydratase small subunit: leuD.
- (2R,3S)-3-Isopropylmalate => 4-Methyl-2-oxopentanoate. (2R,3S)-3-Isopropylmalate + NAD+ <=> 4-Methyl-2-oxopentanoate + CO2 + NADH + H+ (R10052, EC 1.1.1.85). Catalysed by 3-isopropylmalate dehydrogenase: leuB.
- L-Aspartate => L-Asparagine. ATP + L-Aspartate + Ammonia <=> AMP + Diphosphate + L-Asparagine (R00483, EC 6.3.1.1). Catalysed by aspartate--ammonia ligase: asnA (K4L44_07200).
- L-Glutamine => L-Glutamate. 2 L-Glutamate + NADP+ <=> L-Glutamine + 2-Oxoglutarate + NADPH + H+ (R00114, EC 1.4.1.13). Catalysed by glutamate synthase (NADPH) large chain: gltB (K4L44_14360).
- Glycine <=> L-Serine. 5,10-Methylenetetrahydrofolate + Glycine + H2O <=> Tetrahydrofolate + L-Serine (R00945, EC 2.1.2.1). Catalysed by glycine hydroxymethyltransferase: K4L44_12595.
- (S)-1-Pyrroline-5-carboxylate => L-Proline. L-Proline + NAD+ <=> (S)-1-Pyrroline-5-carboxylate + NADH + H+ (R01248, EC 1.5.1.2). Catalysed by pyrroline-5-carboxylate reductase: proC.
- O-Phospho-L-serine => L-Cysteine. O-Phospho-L-serine + Hydrogen sulfide <=> L-Cysteine + Orthophosphate (R07274, EC 2.5.1.47). Catalysed by cysteine synthase: cysK.
- L-Histidinol => L-Histidine. L-Histidinol + 2 NAD+ + H2O <=> L-Histidine + 2 NADH + 2 H+ (R01158, EC 1.1.1.23). Catalysed by histidinol dehydrogenase: hisD.

[Modules complete in this genome]
- Valine/isoleucine biosynthesis, pyruvate => valine / 2-oxobutanoate => isoleucine (M00019)
- Cysteine biosynthesis, serine => cysteine (M00021)
- Tryptophan biosynthesis, chorismate => tryptophan (M00023)
- Histidine biosynthesis, PRPP => histidine (M00026)
- Citrate cycle, first carbon oxidation, oxaloacetate => 2-oxoglutarate (M00010)
- Glycolysis, core module involving three-carbon compounds (M00002)
- PRPP biosynthesis, ribose-5P => PRPP (M00005)
- Proline biosynthesis, glutamate => proline (M00015)
- Isoleucine biosynthesis, pyruvate => 2-oxobutanoate (M00535)
- Leucine biosynthesis, 2-oxoisovalerate => 2-oxoisocaproate (M00432)
- Arginine biosynthesis, ornithine => arginine (M00844)
